One subsystem of Generated by homology with MetaCyc database (JunGeng/Microbiota-D3), a genome-scale metabolic model of Faecalibacterium prausnitzii: 4 reactions and 3 genes.

1. inosine monophosphate cyclohydrolase;IMP cyclohydrolase, EC 3.5.4.10
   IMP + H2O ⇌ 5-formamido-1-(5-phospho-D-ribosyl)-imidazole-4-carboxamide  (system)
   Genes: WP_005932199.1

2. phosphoribosylaminoimidazolecarboxamide formyltransferase;AICAR transformylase;aminoimidazole carboxamide ribonucleotide formyltransferase, EC 2.1.2.3
   5-amino-1-(5-phospho-D-ribosyl)imidazole-4-carboxamide + FORMYL-THF-GLU-N ⇌ 5-formamido-1-(5-phospho-D-ribosyl)-imidazole-4-carboxamide + H4PteGlun  (system)
   Genes: WP_005932199.1

3. phosphoribosylaminoimidazole-succinocarboxamide synthase;phosphoribosylamidoimidazole-succinocarboxamide synthetase, EC 6.3.2.6
   ATP + L-aspartate + 5-amino-1-(5-phospho-D-ribosyl)imidazole-4-carboxylate → ADP + 5'-phosphoribosyl-4-(N-succinocarboxamide)-5-aminoimidazole + H+ + phosphate  (system)
   Genes: WP_035393334.1

4. adenylosuccinate lyase;SAICAR lyase;5'-phosphoribosyl-4-(N-succinocarboxamide)-5-aminoimidazole lyase, EC 4.3.2.2
   5'-phosphoribosyl-4-(N-succinocarboxamide)-5-aminoimidazole ⇌ 5-amino-1-(5-phospho-D-ribosyl)imidazole-4-carboxamide + fumarate  (system)
   Genes: WP_035393994.1

Subsystem: inosine-5'-phosphate biosynthesis I